One subsystem of AGORA2 Clostridium botulinum E3 str Alaska E43, a genome-scale metabolic model of Clostridium botulinum E3 str Alaska E43, version 2.01: 4 reactions and 4 genes.

1. N-Acetyl-D-galactosaminyl-(N-acetylneuraminyl)-D-galactosyl-D-glucosylceramide Hydrolase
   N-Acetyl-D-galactosaminyl-1,4-beta-N-acetylneuraminyl-2,3-alpha-D- galactosyl-1,4-beta-D-glucosylceramide + Water <=> N-acetylneuraminate + GA2  (cytosol)
   Genes: CLH_RS06935

2. (N-Acetylneuraminyl)-D-galactosyl-D-glucosylceramide hydrolase
   beta-D-Galactosyl-1,4-beta-D-glucosylceramide + N-acetylneuraminate <=> alpha-N-acetylneuraminosyl-(2->3)-beta-D-galactosyl-(1->4)-beta-D-glucosylceramide(1-) + Water  (cytosol)
   Genes: CLH_RS06935

3. Sphingomyelin Phosphodiesterase, EC 3.1.4.12
   Water + sphingomyelin betaine => choline phosphate(1-) + N-acylsphingosine + proton  (cytosol)
   Genes: CLH_RS13220 or CLH_RS00365 or WP_040968391.1

4. Sialidase, Cytosol (Neu2)
   N-acetylneuraminosyl-D-galactosyl-N-acetyl-D-galactosaminyl-(N-acetylneuraminosyl)-D-galactosyl-D-glucosylceramide dianion + Water => N-acetylneuraminate + ganglioside GM1  (cytosol)
   Genes: CLH_RS06935

Subsystem: Sphingolipid metabolism